AGORA 1.03 Escherichia coli SE11: Histidine metabolism
Organism: Escherichia coli SE11
12 reactions and 8 genes.

1. ATP phosphoribosyltransferase, EC 2.4.2.17
   ATP + 5-Phospho-alpha-D-ribose 1-diphosphate -> Diphosphate + 1-(5-Phosphoribosyl)-ATP  (cytosol)
   Genes: 6666666.59080.peg.2477

2. phosphoribosyl-ATP pyrophosphatase, EC 3.6.1.31
   H2O + 1-(5-Phosphoribosyl)-ATP -> H+ + Diphosphate + 1-(5-Phosphoribosyl)-AMP  (cytosol)
   Genes: 6666666.59080.peg.2484 and 6666666.59080.peg.2484

3. phosphoribosyl-AMP cyclohydrolase, EC 3.5.4.19
   H2O + 1-(5-Phosphoribosyl)-AMP -> 1-(5-Phosphoribosyl)-5-[(5-phosphoribosylamino)methylideneamino]imidazole-4-carboxamide  (cytosol)
   Genes: 6666666.59080.peg.2484 and 6666666.59080.peg.2484

4. 1-(5-phosphoribosyl)-5-[(5-phosphoribosylamino)methylideneamino)imidazole-4-carboxamide isomerase, EC 5.3.1.16
   1-(5-Phosphoribosyl)-5-[(5-phosphoribosylamino)methylideneamino]imidazole-4-carboxamide <-> 5-[(5-phospho-1-deoxyribulos-1-ylamino)methylideneamino]-1-(5-phosphoribosyl)imidazole-4-carboxamide  (cytosol)
   Genes: 6666666.59080.peg.2482

5. Imidazole-glycerol-3-phosphate synthase, EC 2.4.2.-, 4.1.3.-, 4.3.2.
   L-glutamine + 5-[(5-phospho-1-deoxyribulos-1-ylamino)methylideneamino]-1-(5-phosphoribosyl)imidazole-4-carboxamide -> 5-Amino-1-(5-Phospho-D-ribosyl)imidazole-4-carboxamide + D-erythro-1-(Imidazol-4-yl)glycerol 3-phosphate + L-glutamate(1-) + H+  (cytosol)
   Genes: 6666666.59080.peg.2481

6. imidazoleglycerol-phosphate dehydratase, EC 4.2.1.19
   D-erythro-1-(Imidazol-4-yl)glycerol 3-phosphate -> H2O + 3-(Imidazol-4-yl)-2-oxopropyl phosphate  (cytosol)
   Genes: 6666666.59080.peg.2480

7. Histidinol-phosphate aminotransferase (EC 2.6.1.9)
   2-Oxoglutarate + L-Histidinol phosphate <-> L-glutamate(1-) + 3-(Imidazol-4-yl)-2-oxopropyl phosphate  (cytosol)
   Genes: 6666666.59080.peg.2479

8. histidinol-phosphatase, EC 3.1.3.15
   H2O + L-Histidinol phosphate -> L-Histidinol + phosphate  (cytosol)
   Genes: 6666666.59080.peg.2480

9. histidinol dehydrogenase, EC 1.1.1.23
   H2O + L-Histidinol + 2 NAD+ -> 3 H+ + L-histidine + 2 NADH  (cytosol)
   Genes: 6666666.59080.peg.2478

10. L-histidinol:NAD+ oxidoreductase
   L-Histidinol + NAD+ <-> H+ + L-Histidinal + NADH  (cytosol)
   Genes: 6666666.59080.peg.2478

11. L-histidinal:NAD+ oxidoreductase
   H2O + L-Histidinal + NAD+ -> 2 H+ + L-histidine + NADH  (cytosol)
   Genes: 6666666.59080.peg.2478

12. Imidazole Acetaldeyde Dehydrogenase, EC 1.2.1.3
   H2O + imidazole-4-acetaldehyde + NAD+ -> 2 H+ + imidazol-4-ylacetate + NADH  (cytosol)
   Genes: 6666666.59080.peg.4093